A KEGG organism pathway
Organism: Lacinutrix sp. 5H-3-7-4 (Prokaryotes > Bacteria > Bacteroidota > Lacinutrix)
Derived from the reference map by orthology, which does not show that the pathway is active here.
Only part of this genome's gene assignments is listed here.

Reaction sequence 1 (genes listed for only part of it)
Step 1: Acetyl-CoA => Pyruvate. Reaction R01196 or R10866.
Step 2: Pyruvate => Phosphoenolpyruvate. ATP + Pyruvate + H2O <=> AMP + Phosphoenolpyruvate + Orthophosphate (R00199, EC 2.7.9.2). Catalysed by pyruvate, water dikinase: Lacal_2456.
Step 3: Phosphoenolpyruvate => Oxaloacetate. Orthophosphate + Oxaloacetate <=> H2O + Phosphoenolpyruvate + CO2 (R00345, EC 4.1.1.31). Catalysed by phosphoenolpyruvate carboxylase: Lacal_0599.
Alternative to steps 2-3: Pyruvate => Oxaloacetate. ATP + Pyruvate + HCO3- <=> ADP + Orthophosphate + Oxaloacetate (R00344, EC 6.4.1.1). Catalysed by pyruvate carboxylase: Lacal_0189.
Step 4: Oxaloacetate => (S)-Malate. (S)-Malate + NAD+ <=> Oxaloacetate + NADH + H+ (R00342, EC 1.1.1.37). Catalysed by malate dehydrogenase: Lacal_0359.
Step 5: (S)-Malate <=> Fumarate. (S)-Malate <=> Fumarate + H2O (R01082, EC 4.2.1.2). Catalysed by fumarate hydratase, class II: Lacal_2348.
Step 6: Fumarate <=> Succinate. Quinone + Succinate <=> Hydroquinone + Fumarate (R02164, EC 1.3.5.1). Catalysed by succinate dehydrogenase flavoprotein subunit: Lacal_1200; succinate dehydrogenase iron-sulfur subunit: Lacal_1201.
Step 7: Succinate => Succinyl-CoA. ATP + Succinate + CoA <=> ADP + Orthophosphate + Succinyl-CoA (R00405, EC 6.2.1.5). Catalysed by succinyl-CoA synthetase alpha subunit: Lacal_2424; succinyl-CoA synthetase beta subunit: Lacal_0242.
Step 8: Succinyl-CoA => 2-Oxoglutarate. Reaction R01197.
Step 9: 2-Oxoglutarate => Isocitrate. Isocitrate + NADP+ <=> 2-Oxoglutarate + CO2 + NADPH + H+ (R00267, EC 1.1.1.42). Catalysed by isocitrate dehydrogenase: Lacal_0021.
Step 10: Isocitrate => cis-Aconitate. Isocitrate <=> cis-Aconitate + H2O (R01900, EC 4.2.1.3). Catalysed by aconitate hydratase: Lacal_0063; aconitate hydratase 2 / 2-methylisocitrate dehydratase: Lacal_0064.
Step 11: cis-Aconitate => Citrate. Citrate <=> cis-Aconitate + H2O (R01325, EC 4.2.1.3). Catalysed by aconitate hydratase: Lacal_0063; aconitate hydratase 2 / 2-methylisocitrate dehydratase: Lacal_0064.
Step 12: Citrate => (3S)-Citryl-CoA. Reaction R01322.
Step 13: (3S)-Citryl-CoA => Oxaloacetate + Acetyl-CoA. Reaction R00354.

Further reactions
Acetyl-CoA => Malonyl-CoA. ATP + Acetyl-CoA + HCO3- <=> ADP + Orthophosphate + Malonyl-CoA (R00742, EC 6.4.1.2). Catalysed by acetyl-CoA carboxylase, biotin carboxylase subunit: Lacal_0962; acetyl-CoA carboxylase carboxyl transferase subunit alpha: Lacal_0043; acetyl-CoA carboxylase carboxyl transferase subunit beta: Lacal_0529; acetyl-CoA carboxylase biotin carboxyl carrier protein: Lacal_0963.
(S)-Methylmalonyl-CoA => (R)-Methylmalonyl-CoA. (R)-Methylmalonyl-CoA <=> (S)-Methylmalonyl-CoA (R02765, EC 5.1.99.1). Catalysed by methylmalonyl-CoA/ethylmalonyl-CoA epimerase: Lacal_0970.
(R)-Methylmalonyl-CoA <=> Succinyl-CoA (R00833, EC 5.4.99.2). Catalysed by methylmalonyl-CoA mutase: Lacal_1884, Lacal_1886.
Acetoacetyl-CoA => Acetyl-CoA. 2 Acetyl-CoA <=> CoA + Acetoacetyl-CoA (R00238, EC 2.3.1.9). Catalysed by acetyl-CoA C-acetyltransferase: Lacal_2604.
10-Formyltetrahydrofolate => 5,10-Methenyltetrahydrofolate. 5,10-Methenyltetrahydrofolate + H2O <=> 10-Formyltetrahydrofolate + H+ (R01655, EC 3.5.4.9). Catalysed by methylenetetrahydrofolate dehydrogenase (NADP+) / methenyltetrahydrofolate cyclohydrolase: Lacal_0373.
5,10-Methenyltetrahydrofolate => 5,10-Methylenetetrahydrofolate. 5,10-Methylenetetrahydrofolate + NADP+ <=> 5,10-Methenyltetrahydrofolate + NADPH (R01220, EC 1.5.1.5). Catalysed by methylenetetrahydrofolate dehydrogenase (NADP+) / methenyltetrahydrofolate cyclohydrolase: Lacal_0373.
Acetate => Acetyl-CoA. ATP + Acetate + CoA <=> AMP + Diphosphate + Acetyl-CoA (R00235, EC 6.2.1.1). Catalysed by acetyl-CoA synthetase: Lacal_2775.

Name of this pathway: Carbon fixation pathways in prokaryotes - Lacinutrix sp. 5H-3-7-4
KEGG pathway lan00720
Class: Metabolism > Energy metabolism

Carbon fixation is an important pathway for autotrophs living in various environments. Plants and cyanobacteria fix CO2 as organic compounds using solar energy mainly by the reductive pentose phosphate cycle (also called Calvin cycle, Calvin-Benson cycle, or Calvin-Benson-Bassham cycle). There are, at least, five additional carbon fixation pathways known to exist in autotrophic bacteria and archaea, which differ in reducing compounds, energy source, and oxygen sensitivity of enzymes. (i) The reductive citric acid cycle (Arnon-Buchanan cycle) is found in microaerophiles and anaerobes, such as green sulfur bacteria. In one complete turn of this cycle, four molecules of CO2 are fixed by the enzymes that are sensitive to oxygen, resulting in the production of one molecule of oxaloacetate, which is itself an intermediate of the cycle. (ii) The reductive acetyl-CoA pathway (Wood-Ljungdahl pathway) is found in strictly anaerobic bacteria and archaea (Proteobacteria, Planctomycetes, Spirochaetes, and Euryarchaeota), some of which are methane-forming. A bifunctional enzyme, carbon monoxide dehydrogenase/acetyl-CoA synthase, catalyzes the reactions from CO2 to CO and from CO2 to a methyl group, and then to generate acetyl-CoA. (iii) The 3-hydroxypropionate bicycle is found in some green non-sulphur bacteria of the family Chloroflexaceae. In one complete turn of this bicycle, three molecules of bicarbonate are converted into one molecule of pyruvate. In addition, this bicycle provides the secondary benefit of useful intermediates for biosynthesis: acetyl-CoA, glyoxylate, and succinyl-CoA. (iv) The hydroxypropionate-hydroxybutyrate cycle is found in aerobic Crenarchaeota, Acidianus, Metallosphaera, and Sulfolobales. Some of the intermediates and the carboxylation reactions are the same as in the 3-hydroxypropionate bicycle. One complete turn of this cycle generates two molecules of acetyl-CoA, one of which is reutilized in the the cycle and the other is removed for cell material biosynthesis. (v) The dicarboxylate-hydroxybutyrate cycle was named after its intermediates: succinate (a kind of dicarboxylate) and hydroxybutyrate. This cycle has been found only in Ignicoccus hospitals, a strictly anaerobic hyperthermophilic archaea. Recent genome study suggests that this cycle may exist in Desulfurococcales (to which Ignicoccus belongs) and Thermoproteales (a taxon close to the origin of archaea). The first half of the cycle, from acetyl-CoA to succinate-CoA, corresponds to the reductive citric acid cycle and the latter half of the cycle, from succinate-CoA to two molecules of acetyl-CoA, corresponds to the hydroxypropionate-hydroxybutyrate cycle.
